Pyrimidine catabolism in Escherichia coli NC101
Subsystem of AGORA2 Escherichia coli NC101, a genome-scale metabolic model of Escherichia coli NC101, version 2.01. It holds 16 reactions and 22 genes.

1. ATP:2-deoxy-5-hydroxymethylcytidine-5-diphosphate phosphotransferase (2DOHMC5DPT)
   2-Deoxy-5-hydroxymethylcytidine-5-diphosphate + ATP <-> 2-Deoxy-5-hydroxymethylcytidine-5-triphosphate + ADP  (cytosol)
   Genes: WP_000963841.1

2. Cytosine Deaminase (CSND), EC 3.5.4.1
   cytosine + H2O + H+ -> Ammonium + uracil  (cytosol)
   Genes: WP_001350211.1 or ECNC101_RS17495

3. Pyrimidine-Nucleoside Phosphorylase (Uracil) (PYNP2r), EC 2.4.2.2, 2.4.2.3
   phosphate + Uridine <-> alpha-D-Ribose 1-phosphate + uracil  (cytosol)
   Genes: WP_000045178.1 or ECNC101_RS08195

4. dCTP aminohydrolase (dUMP-forming) (DCTPAH)
   dCTP + 2 H2O -> dUMP + Ammonium + Diphosphate  (cytosol)
   Genes: ECNC101_RS09975 or WP_000553553.1

5. 5-Nucleotidase (dUMP) (NTD1), EC 3.1.3.5, 3.1.3.89
   dUMP + H2O -> Deoxyuridine + phosphate  (cytosol)
   Genes: (ECNC101_RS18110 or ECNC101_RS14615 or ECNC101_RS14620 or ECNC101_RS14610) or ECNC101_RS21515

6. Dihydropyrimidinase (5, 6-Dihydrouracil) (DHPM1), EC 3.5.2.2
   5,6-dihydrouracil + H2O -> N-carbamoyl-beta-alaninate + H+  (cytosol)
   Genes: ECNC101_RS12925 or ECNC101_RS05625

7. Dihydropyrimidinase (Dihydrothymine) (DHPM2), EC 3.5.2.2
   5,6-dihydrothymine + H2O -> 3-Ureidoisobutyrate + H+  (cytosol)
   Genes: ECNC101_RS05625 or ECNC101_RS12925

8. DUTP Diphosphatase (DUTPDP), EC 3.6.1.-, 3.6.1.23, 3.6.1.9
   dUTP + H2O -> dUMP + H+ + Diphosphate  (cytosol)
   Genes: (ECNC101_RS03835 or WP_000976070.1) or (WP_001350456.1 or ECNC101_RS00980 or WP_000892317.1)

9. 5-Methylcytosine aminohydrolase (MCSNAH1r), EC 3.5.4.1
   5-Methylcytosine + H2O + H+ -> Ammonium + Thymine  (cytosol)
   Genes: ECNC101_RS17495 or WP_001350211.1

10. Thymidine Phosphorylase (TMDPP), EC 2.4.2.2, 2.4.2.4
   phosphate + Thymidine <-> 2-Deoxy-D-ribose 1-phosphate + Thymine  (cytosol)
   Genes: ECNC101_RS06670 or WP_000477811.1

11. 5-Nucleotidase (UMP) (NTD2), EC 3.1.3.5
   H2O + UMP -> phosphate + Uridine  (cytosol)
   Genes: ECNC101_RS14610 or ECNC101_RS14620 or ECNC101_RS14615 or ECNC101_RS18110

12. 5-Nucleotidase (dCMP) (NTD3), EC 3.1.3.5, 3.1.3.89
   dCMP + H2O -> Deoxycytidine + phosphate  (cytosol)
   Genes: ECNC101_RS18110 or ECNC101_RS14615 or ECNC101_RS14620 or ECNC101_RS14610

13. Deoxycytidine Deaminase (DCYTD), EC 3.5.4.5
   Deoxycytidine + H2O + H+ -> Deoxyuridine + Ammonium  (cytosol)
   Genes: (WP_000553553.1 or ECNC101_RS09975) or ECNC101_RS18335

14. 5-Nucleotidase (CMP) (NTD4), EC 3.1.3.5, 3.1.3.91
   CMP + H2O -> Cytidine + phosphate  (cytosol)
   Genes: ECNC101_RS14610 or ECNC101_RS14620 or ECNC101_RS14615 or ECNC101_RS18110

15. Cytidine Deaminase (CYTD), EC 3.5.4.5
   Cytidine + H2O + H+ -> Ammonium + Uridine  (cytosol)
   Genes: (ECNC101_RS09975 or WP_000553553.1) or ECNC101_RS18335

16. 5-Nucleotidase (dTMP) (NTD5), EC 3.1.3.35, 3.1.3.5, 3.1.3.89
   dTMP + H2O -> phosphate + Thymidine  (cytosol)
   Genes: ECNC101_RS14615 or ECNC101_RS18110 or ECNC101_RS14610 or ECNC101_RS14620

Genes: WP_000963841.1, WP_001350211.1, ECNC101_RS17495, ECNC101_RS09975, WP_000553553.1, ECNC101_RS18335, ECNC101_RS12925, ECNC101_RS05625, ECNC101_RS03835, WP_000976070.1, WP_001350456.1, ECNC101_RS00980, WP_000892317.1, ECNC101_RS18110, ECNC101_RS14615, ECNC101_RS14620, ECNC101_RS14610, ECNC101_RS21515, WP_000045178.1, ECNC101_RS08195, ECNC101_RS06670, WP_000477811.1